Cardiolipin Biosynthesis CL(22:6(4Z,7Z,10Z,13Z,16Z,19Z)/22:6(4Z,7Z,10Z,13Z,16Z,19Z)/22:5(4Z,7Z,10Z,13Z,16Z)/14:0) (SMP0344943)

Organism: Mus musculus
Category: Metabolite Pathway / Metabolic

Summary
Cardiolipin (CL) is an important component of the inner mitochondrial membrane where it constitutes about 20% of the total lipid composition. It is essential for the optimal function of numerous enzymes that are involved in mitochondrial energy metabolism (Wikipedia). Cardiolipin biosynthesis occurs mainly in the mitochondria, but there also exists an alternative synthesis route for CDP-diacylglycerol that takes place in the endoplasmic reticulum. This second route may supplement this pathway. All membrane-localized enzymes are coloured dark green in the image. First, dihydroxyacetone phosphate (or glycerone phosphate) from glycolysis is used by the cytosolic enzyme glycerol-3-phosphate dehydrogenase [NAD(+)] to synthesize sn-glycerol 3-phosphate. Second, the mitochondrial outer membrane enzyme glycerol-3-phosphate acyltransferase esterifies an acyl-group to the sn-1 position of sn-glycerol 3-phosphate to form 1-acyl-sn-glycerol 3-phosphate (lysophosphatidic acid or LPA). Third, the enzyme 1-acyl-sn-glycerol-3-phosphate acyltransferase converts LPA into phosphatidic acid (PA or 1,2-diacyl-sn-glycerol 3-phosphate) by esterifying an acyl-group to the sn-2 position of the glycerol backbone. PA is then transferred to the inner mitochondrial membrane to continue cardiolipin synthesis. Fourth, magnesium-dependent phosphatidate cytidylyltransferase catalyzes the conversion of PA into CDP-diacylglycerol. Fifth, CDP-diacylglycerol--glycerol-3-phosphate 3-phosphatidyltransferase synthesizes phosphatidylglycerophosphate (PGP). Sixth, phosphatidylglycerophosphatase and protein-tyrosine phosphatase dephosphorylates PGP to form phosphatidylglycerol (PG). Last, cardiolipin synthase catalyzes the synthesis of cardiolipin by transferring a phosphatidyl group from a second CDP-diacylglycerol to PG. It requires a divalent metal cation cofactor.

References
PMID 3027100, PMID 3755721, PMID 3015943, PMID 1721057, PMID 16682971, PMID 16141072